A KEGG organism pathway
Organism: Corynebacterium glutamicum AR1 (Prokaryotes > Bacteria > Actinomycetota > Corynebacterium)
Projected from a reference pathway through KEGG orthologs, so not all of it need apply to this organism.
Only part of this genome's gene assignments is listed here.

[Genes]
- CGLAR1_02190: hypothetical protein [K00640; EC 2.3.1.30]
- CGLAR1_12165: serine acetyltransferase [K00640; EC 2.3.1.30]
- CGLAR1_06390: UDP-phosphate alpha-N-acetylglucosaminyl 1-phosphate transferase [K02851; EC 2.7.8.33, 2.7.8.35]

The pathway described above: Exopolysaccharide biosynthesis - Corynebacterium glutamicum AR1
KEGG pathway cgq00543
Class: Metabolism > Glycan biosynthesis and metabolism
